KBase model GCF_000025885.1: Fructose and mannose metabolism
Organism: Aminobacterium colombiense DSM 12261
3 reactions and 2 genes.
The model file names no subsystems; reactions are grouped by the subsystem or pathway that their identifiers have in BiGG, VMH, KEGG or MetaCyc, so a group may be only a fragment of its pathway.

1. GDP-mannose 4,6-hydro-lyase (GDP-4-dehydro-6-deoxy-D-mannose-forming) (rxn00642_c0), EC 4.2.1.47
   GDP-mannose -> H2O + GDP-4-dehydro-D-rhamnose  (cytosol)
   Genes: AMICO_RS06935
   KEGG R00888

2. D-Fructose 1-phosphate D-glyceraldehyde-3-phosphate-lyase (rxn01870_c0), EC 4.1.2.13
   Glycerone-phosphate + D-Glyceraldehyde -> D-fructose-1-phosphate  (cytosol)
   KEGG R02568

3. ATP:D-fructose-1-phosphate 6-phosphotransferase (rxn01492_c0), EC 2.7.1.56
   ATP + D-fructose-1-phosphate <-> ADP + H+ + D-fructose-1,6-bisphosphate  (cytosol)
   Genes: AMICO_RS03665
   KEGG R02071